One subsystem of iCTH665 (maranasgroup/iCTH669), a genome-scale metabolic model of an organism or community that the file does not name: 6 reactions and 4 genes.
The model file names no subsystems; reactions are grouped by the subsystem or pathway that their identifiers have in BiGG, VMH, KEGG or MetaCyc, so a group may be only a fragment of its pathway.

1. Naphthyl-2-hydroxymethylsuccinyl-CoA hydratase, EC 4.2.1.-
   Naphthyl-2-methylene-succinyl-CoA + H2O_c ⇌ Naphthyl-2-hydroxymethyl-succinyl CoA  (cytosol)
   Genes: GenBank_polysaccharide_biosynthesis_protein_CapD_Clo1313_2997 or GenBank_polysaccharide_biosynthesis_protein_CapD_Clo1313_0239 or GenBank_polysaccharide_biosynthesis_protein_CapD_Clo1313_2905

2. 2-hydroxy-3-methylbenzalpyruvate hydratase-aldolase, EC 4.2.1.-
   2-Hydroxy-3-methylbenzalpyruvate + H2O_c → 3-Methylsalicylaldehyde + Pyruvate_c  (cytosol)
   Genes: GenBank_polysaccharide_biosynthesis_protein_CapD_Clo1313_2997 or GenBank_polysaccharide_biosynthesis_protein_CapD_Clo1313_0239 or GenBank_polysaccharide_biosynthesis_protein_CapD_Clo1313_2905

3. 1-hydroxymethylnaphthalene:NAD+ oxidoreductase, EC 1.1.1.1
   1-Naphthalenemethanol + NAD_c ⇌ 1-Naphthaldehyde + H plus c + NADH_c  (cytosol)
   Genes: GenBank_iron__containing_alcohol_dehydrogenase_Clo1313_1798

4. (2-naphthyl)methanol:NAD+ oxidoreductase, EC 1.1.1.1
   (2-Naphthyl)methanol + NAD_c ⇌ 2-Naphthaldehyde + H plus c + NADH_c  (cytosol)
   Genes: GenBank_iron__containing_alcohol_dehydrogenase_Clo1313_1798

5. 2-hydroxy-3-carboxy-benzalpyruvate hydratase-aldolase, EC 4.2.1.-
   2-Hydroxy-3-carboxybenzalpyruvate + H2O_c → 3-Formylsalicylic acid + Pyruvate_c  (cytosol)
   Genes: GenBank_polysaccharide_biosynthesis_protein_CapD_Clo1313_2997 or GenBank_polysaccharide_biosynthesis_protein_CapD_Clo1313_0239 or GenBank_polysaccharide_biosynthesis_protein_CapD_Clo1313_2905

6. 2-hydroxy-4-hydroxymethylbenzalpyruvate hydratase-aldolase, EC 4.2.1.-
   2-Hydroxy-4-hydroxymethylbenzalpyruvate + H2O_c → 4-Hydroxymethylsalicylaldehyde + Pyruvate_c  (cytosol)
   Genes: GenBank_polysaccharide_biosynthesis_protein_CapD_Clo1313_2997 or GenBank_polysaccharide_biosynthesis_protein_CapD_Clo1313_0239 or GenBank_polysaccharide_biosynthesis_protein_CapD_Clo1313_2905

Genes: GenBank_polysaccharide_biosynthesis_protein_CapD_Clo1313_2997, GenBank_polysaccharide_biosynthesis_protein_CapD_Clo1313_0239, GenBank_polysaccharide_biosynthesis_protein_CapD_Clo1313_2905, GenBank_iron__containing_alcohol_dehydrogenase_Clo1313_1798

Subsystem: Naphthalene degradation